Lysine biosynthesis in Cutibacterium acnes HL096PA1
Subsystem of 1134454.3 (emmamglass/ProbioticsAndWomensHealth), a genome-scale metabolic model of Cutibacterium acnes HL096PA1. It holds 10 reactions and 16 genes.
The model file names no subsystems; reactions are grouped by the subsystem or pathway that their identifiers have in BiGG, VMH, KEGG or MetaCyc, so a group may be only a fragment of its pathway.
Gene identifiers with a prefix, such as pach:PAGK_0834, appear to be sequence matches in KEGG and can belong to other species.

1. N-Succinyl-L-2,6-Diaminoheptanedioate:2-Oxoglutarate Amino-Transferase, EC 2.6.1.17
   N-Succinyl-L-2,6-diaminopimelate + 2-Oxoglutarate <=> N-Succinyl-L-2-amino-6-oxopimelate + L-Glutamate  (cytosol)
   Genes: pach:PAGK_0834

2. 2-Aminoadipic Aminotransferase, EC 2.6.1.39
   L-2-Aminoadipate + 2-Oxoglutarate <=> 2-Oxoadipate + L-Glutamate  (cytosol)
   Genes: dgi:Desgi_0526 or pak:HMPREF0675_5416 or dze:Dd1591_4054 or sci:B446_21065

3. Succinyl-Coa:2,3,4,5-Tetrahydropyridine-2,6-Dicarboxylate N-Succinyltransferase, EC 2.3.1.117
   Succinyl-CoA + tetrahydrodipicolinate + H2O <=> N-Succinyl-L-2-amino-6-oxopimelate + CoA  (cytosol)
   Genes: pac:PPA0630

4. N-Succinyl-LL-2,6-diaminoheptanedioate amidohydrolase, EC 3.5.1.18
   N-Succinyl-L-2,6-diaminopimelate + H2O <=> Succinate + LL-2,6-Diaminopimelate  (cytosol)
   Genes: lacy:A4V08_35160 or pak:HMPREF0675_3703 or hgi:ABY42_18025 or sagi:MSA_17660

5. DAPE, EC 5.1.1.7
   LL-2,6-Diaminopimelate <=> meso-2,6-Diaminopimelate  (cytosol)
   Genes: pak:HMPREF0675_4079

6. DAP-decarboxylase, EC 4.1.1.20
   meso-2,6-Diaminopimelate + H+ => L-Lysine + CO2  (cytosol)
   Genes: pac:PPA1259

7. Udp-N-Acetylmuramoyl-L-Alanyl-D-Glutamate:(L)-Meso-2,6-Diaminoheptanedioate Gamma-Ligase (Adp-Forming), EC 6.3.2.13
   ATP + meso-2,6-Diaminopimelate + UDP-N-acetylmuramoyl-L-alanyl-D-glutamate => UDP-N-acetylmuramoyl-L-alanyl-D-gamma-glutamyl-meso-2-6-diaminopimelate + ADP + Phosphate + H+  (cytosol)
   Genes: pak:HMPREF0675_3821

8. UDP-N-acetylmuramoyl-L-alanyl-D-glutamyl-meso-2,6-diaminopimeloyl-D-alanyl-D-alanine synthetase, EC 6.3.2.10, 6.3.2.15
   Ala-Ala + UDP-N-acetylmuramoyl-L-alanyl-D-gamma-glutamyl-meso-2-6-diaminopimelate + ATP <=> UDP-N-acetylmuramoyl-L-alanyl-D-glutamyl-6-carboxy-L-lysyl-D-alanyl- D-alanine + ADP + Phosphate + H+  (cytosol)
   Genes: net:Neut_0907 or pak:HMPREF0675_3822

9. (S)-2,3,4,5-tetrahydropyridine-2,6-dicarboxylate:NAD(P)+ oxidoreductase, EC 1.3.1.26
   NAD + tetrahydrodipicolinate <=> Dihydrodipicolinate + NADH + H+  (cytosol)
   Genes: pac:PPA1470

10. (S)-2,3,4,5-tetrahydropyridine-2,6-dicarboxylate:NAD(P)+ oxidoreductase, EC 1.3.1.26
   NADP + tetrahydrodipicolinate <=> NADPH + H+ + Dihydrodipicolinate  (cytosol)
   Genes: pac:PPA1470

Genes: pach:PAGK_0834, dgi:Desgi_0526, pak:HMPREF0675_5416, dze:Dd1591_4054, sci:B446_21065, lacy:A4V08_35160, pak:HMPREF0675_3703, hgi:ABY42_18025, sagi:MSA_17660, pac:PPA0630, net:Neut_0907, pak:HMPREF0675_3822, pac:PPA1470, pac:PPA1259, pak:HMPREF0675_4079, pak:HMPREF0675_3821